Nitrogen metabolism in Rickettsia rickettsii str. Colombia
Subsystem of Path2Models BMID000000140691, a genome-scale metabolic model of Rickettsia rickettsii str. Colombia. It holds 5 reactions and 3 genes.
The model assigns no subsystems; reactions are grouped by the KEGG pathway of their KEGG reaction, so a group may be only a fragment of its pathway. Arrows are two-way because the pipeline did not curate directions.

reaction | equation | compartment | EC | gene rule | PMID
MNXR32767_i: L-Glutamate:ammonia ligase (ADP-forming) | H(+) + L-glutamine zwitterion + ADP + phosphate <=> NH4(+) + ATP + L-glutamate | intracellular | 6.3.1.2 | RPL_03785 | -
MNXR32818_i: L-glutamate:NAD+ oxidoreductase (deaminating) | H2O + NAD(+) + L-glutamate <=> H(+) + NADH(2-) + NH4(+) + 2-oxoglutarate | intracellular | 1.4.1.2, 1.4.1.3, 1.4.1.4 | RPL_06495 or RPL_00690 | -
MNXR31608_i: L-glutamate:NAD+ oxidoreductase (transaminating) | H(+) + NADH(2-) + 2-oxoglutarate + L-glutamine zwitterion <=> NAD(+) + 2 L-glutamate | intracellular | 1.4.1.14 | RPL_00690 or RPL_06495 | -
MNXR31609_i: L-Glutamate:NADP+ oxidoreductase (transaminating) | H(+) + 2-oxoglutarate + L-glutamine zwitterion + NADPH <=> NADP(+) + 2 L-glutamate | intracellular | 1.4.1.13 | RPL_00690 or RPL_06495 | -
MNXR33333_i: L-Glutamate:NADP+ oxidoreductase (deaminating) | H2O + NADP(+) + L-glutamate <=> H(+) + NH4(+) + 2-oxoglutarate + NADPH | intracellular | 1.4.1.13, 1.4.1.2, 1.4.1.3, 1.4.1.4 | RPL_00690 or RPL_06495 | -